Pyrimidine catabolism in Enterococcus saccharolyticus DSM8903
Subsystem of AGORA 1.03 Enterococcus saccharolyticus DSM8903, a genome-scale metabolic model of Enterococcus saccharolyticus DSM8903. It holds 8 reactions and 7 genes.

1. DCMP Deaminase (DCMPDA), EC 3.5.4.12
   dCMP + H2O + H+ <=> dUMP + Ammonium  (cytosol)
   Genes: g.1031.peg.806

2. dCTP aminohydrolase (dUMP-forming) (DCTPAH)
   dCTP + 2 H2O => dUMP + Ammonium + Diphosphate  (cytosol)
   Genes: g.1031.peg.1516

3. Deoxycytidine Deaminase (DCYTD), EC 3.5.4.5
   Deoxycytidine + H2O + H+ => Deoxyuridine + Ammonium  (cytosol)
   Genes: g.1031.peg.1516 or g.1031.peg.1466

4. DUTP Diphosphatase (DUTPDP), EC 3.6.1.-, 3.6.1.23, 3.6.1.9
   dUTP + H2O => dUMP + H+ + Diphosphate  (cytosol)
   Genes: g.1031.peg.1898 or g.1031.peg.1930

5. P1,P4-Bis(5-nucleosyl)-tetraphosphate nucleotidohydrolase (UP4GH)
   H2O + P1,P4-Bis(5-uridyl) tetraphosphate; UppppU <=> 2 H+ + UMP + UTP  (cytosol)
   Genes: g.1031.peg.1382

6. Cytidine Deaminase (CYTD), EC 3.5.4.5
   Cytidine + H2O + H+ => Ammonium + Uridine  (cytosol)
   Genes: g.1031.peg.1516 or g.1031.peg.1466

7. Pyrimidine-Nucleoside Phosphorylase (Uracil) (PYNP2r), EC 2.4.2.2, 2.4.2.3
   phosphate + Uridine <=> alpha-D-Ribose 1-phosphate + uracil  (cytosol)
   Genes: g.1031.peg.1251

8. pyrimidine nucleoside phosphorylase cytosine (PYNP1r)
   cytosine + alpha-D-Ribose 1-phosphate <=> Cytidine + phosphate  (cytosol)
   Genes: g.1031.peg.1251